KBase model GCF_000255295.1: Glyoxylate and dicarboxylate metabolism
Organism: Corallococcus coralloides DSM 2259
9 reactions and 22 genes.
The model file names no subsystems; reactions are grouped by the subsystem or pathway that their identifiers have in BiGG, VMH, KEGG or MetaCyc, so a group may be only a fragment of its pathway.

reaction | equation | compartment | EC | gene rule | PMID
rxn02168_c0: (3R)-3-Hydroxybutanoyl-CoA hydro-lyase | (R)-3-Hydroxybutanoyl-CoA <=> H2O + Crotonyl-CoA | cytosol | 4.2.1.55 | COCOR_RS20940 | -
rxn00336_c0: isocitrate glyoxylate-lyase (succinate-forming) | Isocitrate <=> Succinate + Glyoxalate | cytosol | 4.1.3.1 | COCOR_RS35125 | -
rxn05734_c0: aldehyde dehydrogenase (glyoxylate, NAD) | H2O + NAD + Glyoxalate <=> NADH + 2 H+ + Oxalate | cytosol | - | COCOR_RS10800 and COCOR_RS02705 and COCOR_RS36635 and COCOR_RS03010 and COCOR_RS02710 and COCOR_RS30590 | -
rxn00006_c0: hydrogen-peroxide:hydrogen-peroxide oxidoreductase | 2 H2O2 => 2 H2O + O2 | cytosol | 1.11.1.21, 1.11.1.6 | COCOR_RS33660 and COCOR_RS08335 and COCOR_RS05300 and COCOR_RS17625 | -
rxn00691_c0: 10-Formyltetrahydrofolate amidohydrolase | H2O + 10-Formyltetrahydrofolate => Formate + H+ + Tetrahydrofolate | cytosol | 3.5.1.10 | COCOR_RS07620 | -
rxn00371_c0: Formate:NAD+ oxidoreductase | NAD + Formate => NADH + CO2 | cytosol | 1.17.1.9, 1.2.1.2 | COCOR_RS17795 or (COCOR_RS40065 and COCOR_RS40060) or COCOR_RS40070 or (COCOR_RS41420 and COCOR_RS40080) | -
rxn00980_c0: 2-Phosphoglycolate phosphohydrolase | H2O + 2-Phosphoglycolate => Phosphate + Glycolate | cytosol | 3.1.3.18 | COCOR_RS37135 and COCOR_RS02890 | -
rxn00333_c0: Glycolate:oxygen 2-oxidoreductase | O2 + Glycolate => H2O2 + Glyoxalate | cytosol | 1.1.3.15 | COCOR_RS17490 | -
rxn00979_c0: glycolaldehyde:NAD+ oxidoreductase | H2O + NAD + Glycolaldehyde => NADH + 2 H+ + Glycolate | cytosol | 1.2.1.21 | - | -

Genes: COCOR_RS20940, COCOR_RS35125, COCOR_RS10800, COCOR_RS02705, COCOR_RS36635, COCOR_RS03010, COCOR_RS02710, COCOR_RS30590, COCOR_RS33660, COCOR_RS08335, COCOR_RS05300, COCOR_RS17625, COCOR_RS17490, COCOR_RS07620, COCOR_RS17795, COCOR_RS40065, COCOR_RS40060, COCOR_RS40070, COCOR_RS41420, COCOR_RS40080, COCOR_RS37135, COCOR_RS02890